Taurine and hypotaurine metabolism in Bifidobacterium animalis subsp. lactis (strain Bl-04 / DGCC2908 / RB 4825 / SD5219)
Subsystem of Path2Models BMID000000141328, a genome-scale metabolic model of Bifidobacterium animalis subsp. lactis (strain Bl-04 / DGCC2908 / RB 4825 / SD5219). It holds 4 reactions and 7 genes.
The model assigns no subsystems; reactions are grouped by the KEGG pathway of their KEGG reaction, so a group may be only a fragment of its pathway. Arrows are two-way because the pipeline did not curate directions.

1. acetyl-CoA:phosphate acetyltransferase (MNXR4502_i), EC 2.3.1.8
   CoA + acetyl phosphate(2-) ⇌ acetyl-CoA(4-) + phosphate  (intracellular)
   Genes: Balac_0972

2. ATP:acetate phosphotransferase (MNXR390_i), EC 2.7.2.1, 2.7.2.15
   acetyl phosphate(2-) + ADP ⇌ acetate + ATP  (intracellular)
   Genes: Balac_0973

3. L-glutamate:NAD+ oxidoreductase (deaminating) (MNXR32818_i), EC 1.4.1.2, 1.4.1.3, 1.4.1.4
   H2O + NAD(+) + L-glutamate ⇌ H(+) + NADH(2-) + NH4(+) + 2-oxoglutarate  (intracellular)
   Genes: Balac_0010 or Balac_0255 or Balac_0891 or Balac_0892

4. L-Alanine:NAD+ oxidoreductase (deaminating) (MNXR621_i), EC 1.4.1.1
   H2O + L-alanine zwitterion + NAD(+) ⇌ H(+) + NADH(2-) + NH4(+) + pyruvate  (intracellular)
   Genes: Balac_0847

Genes: Balac_0972, Balac_0973, Balac_0010, Balac_0255, Balac_0891, Balac_0892, Balac_0847